A KEGG organism pathway
Organism: Mycobacterium tuberculosis variant bovis AF2122/97 (Prokaryotes > Bacteria > Actinomycetota > Mycobacterium)
The steps and any description are KEGG's general ones. This genome's genes are matched to them by orthology.

Reactions
  Acrylamide => Acrylic acid. Acrylic acid + Ammonia <=> Acrylamide + H2O (R05551, EC 3.5.1.4). Catalysed by amidase: amiB2 (BQ2027_MB1294), amiC (BQ2027_MB2912C), amiA2 (BQ2027_MB2384), BQ2027_MB3200, amiD (BQ2027_MB3409).
  2-Phenylacetamide => Phenylacetic acid. 2-Phenylacetamide + H2O <=> Phenylacetic acid + Ammonia (R02540, EC 3.5.1.4). Catalysed by amidase: amiB2, amiC, amiA2, BQ2027_MB3200, amiD.

Name of this pathway: Styrene degradation - Mycobacterium tuberculosis variant bovis AF2122/97
KEGG pathway mbo00643
Class: Metabolism > Xenobiotics biodegradation and metabolism
